Pathway: Benzoate degradation - Agrobacterium sp. 13-2099-1-2
KEGG pathway agrz00362
Organism: Agrobacterium sp. 13-2099-1-2 (Prokaryotes > Bacteria > Alphaproteobacteria > Agrobacterium)
Genes are placed on KEGG's reference pathway by orthology. The organism may not use every step.
Class: Metabolism > Xenobiotics biodegradation and metabolism

## Catechol ortho-cleavage, catechol => 3-oxoadipate (module M00568, complete in this genome)
1) Catechol => cis,cis-Muconate. Catechol + Oxygen <=> cis,cis-Muconate (R00817, EC 1.13.11.1). Catalysed by catechol 1,2-dioxygenase: catA (A6U84_23315).
2) cis,cis-Muconate <=> (S)-5-Oxo-2,5-dihydrofuran-2-acetate (R06989, EC 5.5.1.1). Catalysed by muconate cycloisomerase: A6U84_23305.
3) (S)-5-Oxo-2,5-dihydrofuran-2-acetate <=> 2-Oxo-2,3-dihydrofuran-5-acetate (R06990, EC 5.3.3.4). Catalysed by muconolactone D-isomerase: catC (A6U84_23310).
4) 2-Oxo-2,3-dihydrofuran-5-acetate => 3-Oxoadipate. 2-Oxo-2,3-dihydrofuran-5-acetate + H2O <=> 3-Oxoadipate (R02991, EC 3.1.1.24). Catalysed by 3-oxoadipate enol-lactonase: pcaD (A6U84_21015).

## Further reactions
Cyclohexane-1-carboxylate => trans-4-Hydroxycyclohexanecarboxylate. Cyclohexane-1-carboxylate + 2 Reduced ferredoxin + Oxygen + 2 H+ <=> trans-4-Hydroxycyclohexanecarboxylate + 2 Oxidized ferredoxin + H2O (R13327, EC 1.14.15.40). Catalysed by 3-phenylpropionate/trans-cinnamate dioxygenase ferredoxin reductase component: A6U84_03200; ferredoxin, 2Fe-2S: A6U84_04900.
Catechol => 2-Hydroxymuconate semialdehyde. Catechol + Oxygen <=> 2-Hydroxymuconate semialdehyde (R00816, EC 1.13.11.2). Catalysed by catechol 2,3-dioxygenase: A6U84_02125, A6U84_02625.
2-Hydroxymuconate <=> gamma-Oxalocrotonate (R03966, EC 5.3.2.6). Catalysed by 4-oxalocrotonate tautomerase: A6U84_23085.
Benzene-1,2,4-triol => 3-Hydroxy-cis,cis-muconate. Benzene-1,2,4-triol + Oxygen <=> 3-Hydroxy-cis,cis-muconate (R04061, EC 1.13.11.37). Catalysed by hydroxyquinol 1,2-dioxygenase: A6U84_10355.
2-Maleylacetate => 3-Oxoadipate. 3-Oxoadipate + NAD+ <=> 2-Maleylacetate + NADH + H+ (R02988, EC 1.3.1.32). Catalysed by maleylacetate reductase: A6U84_10360.
3-Oxoadipate => 3-Oxoadipyl-CoA. Succinyl-CoA + 3-Oxoadipate <=> Succinate + 3-Oxoadipyl-CoA (R02990, EC 2.8.3.6). Catalysed by 3-oxoadipate CoA-transferase, alpha subunit: A6U84_21040; 3-oxoadipate CoA-transferase, beta subunit: A6U84_21045.
3-Oxoadipyl-CoA => Succinyl-CoA + Acetyl-CoA. Succinyl-CoA + Acetyl-CoA <=> CoA + 3-Oxoadipyl-CoA (R00829, EC 2.3.1.174). Catalysed by 3-oxoadipyl-CoA thiolase: pcaF (A6U84_21050), pcaF (A6U84_23535).
2-Maleylacetate => 3-Oxoadipate. 3-Oxoadipate + NADP+ <=> 2-Maleylacetate + NADPH + H+ (R02989, EC 1.3.1.32). Catalysed by maleylacetate reductase: A6U84_10360.
3,4-Dihydroxybenzoate => 3-Carboxy-cis,cis-muconate. 3,4-Dihydroxybenzoate + Oxygen <=> 3-Carboxy-cis,cis-muconate (R01631, EC 1.13.11.3). Catalysed by protocatechuate 3,4-dioxygenase, alpha subunit: pcaG (A6U84_21000); protocatechuate 3,4-dioxygenase, beta subunit: pcaH (A6U84_21005).
3-Carboxy-cis,cis-muconate => 2-Carboxy-2,5-dihydro-5-oxofuran-2-acetate. 2-Carboxy-2,5-dihydro-5-oxofuran-2-acetate <=> 3-Carboxy-cis,cis-muconate (R03307, EC 5.5.1.2). Catalysed by 3-carboxy-cis,cis-muconate cycloisomerase: A6U84_20995.
2-Carboxy-2,5-dihydro-5-oxofuran-2-acetate <=> 2-Oxo-2,3-dihydrofuran-5-acetate. 2-Carboxy-2,5-dihydro-5-oxofuran-2-acetate <=> 2-Oxo-2,3-dihydrofuran-5-acetate + CO2 (R03470, EC 4.1.1.44). Catalysed by 4-carboxymuconolactone decarboxylase: pcaC (A6U84_21010).
Parapyruvate => Pyruvate. Parapyruvate <=> 2 Pyruvate (R00008, EC 4.1.3.17). Catalysed by 4-hydroxy-4-methyl-2-oxoglutarate aldolase: A6U84_18370.
4-Hydroxybenzoate <=> 3,4-Dihydroxybenzoate. 4-Hydroxybenzoate + Oxygen + NADPH + H+ <=> 3,4-Dihydroxybenzoate + NADP+ + H2O (R01298, EC 1.14.13.2). Catalysed by p-hydroxybenzoate 3-monooxygenase: pobA (A6U84_21025).
3-Hydroxypimeloyl-CoA => 3-Oxopimeloyl-CoA. 3-Hydroxypimeloyl-CoA + NAD+ <=> 3-Oxopimeloyl-CoA + NADH + H+ (R05305, EC 1.1.1.35). Catalysed by 3-hydroxyacyl-CoA dehydrogenase / enoyl-CoA hydratase / 3-hydroxybutyryl-CoA epimerase: A6U84_00675.
Glutaryl-CoA => Crotonoyl-CoA. Glutaryl-CoA + Electron-transferring flavoprotein <=> Crotonoyl-CoA + Reduced electron-transferring flavoprotein + CO2 (R02488, EC 1.3.8.6). Catalysed by glutaryl-CoA dehydrogenase: A6U84_20420.
Crotonoyl-CoA => (S)-3-Hydroxybutanoyl-CoA. (S)-3-Hydroxybutanoyl-CoA <=> Crotonoyl-CoA + H2O (R03026, EC 4.2.1.17). Catalysed by enoyl-CoA hydratase: A6U84_13520; 3-hydroxyacyl-CoA dehydrogenase / enoyl-CoA hydratase / 3-hydroxybutyryl-CoA epimerase: A6U84_00675.
(S)-3-Hydroxybutanoyl-CoA => Acetoacetyl-CoA. (S)-3-Hydroxybutanoyl-CoA + NADP+ <=> Acetoacetyl-CoA + NADPH + H+ (R01976, EC 1.1.1.157). Catalysed by 3-hydroxybutyryl-CoA dehydrogenase: A6U84_16930.
Acetoacetyl-CoA => Acetyl-CoA. 2 Acetyl-CoA <=> CoA + Acetoacetyl-CoA (R00238, EC 2.3.1.9). Catalysed by acetyl-CoA C-acetyltransferase: A6U84_00670, A6U84_11660, A6U84_13640, A6U84_16385.
4-Carboxy-4-hydroxy-2-oxoadipate <=> Oxaloacetate + Pyruvate (R00350, EC 4.1.3.17). Catalysed by 4-hydroxy-4-methyl-2-oxoglutarate aldolase: A6U84_18370.
3-Sulfocatechol => 2-Hydroxymuconate. 3-Sulfocatechol + Oxygen + H2O <=> 2-Hydroxymuconate + Sulfite (R07795, EC 1.13.11.2). Catalysed by catechol 2,3-dioxygenase: A6U84_02125, A6U84_02625.
Resorcinol => Benzene-1,2,4-triol. Resorcinol + FADH2 + Oxygen <=> Benzene-1,2,4-triol + FAD + H2O (R11348, EC 1.14.14.27). Catalysed by resorcinol 4-hydroxylase (FADH2): A6U84_10370; resorcinol 4-hydroxylase (FADH2) reductase component: A6U84_10375.

## Modules complete in this genome
Catechol ortho-cleavage, catechol => 3-oxoadipate (M00568)
